AGORA2 Staphylococcus aureus PPUKM 332 2009: Phenylalanine metabolism
Organism: Staphylococcus aureus PPUKM 332 2009
11 reactions and 11 genes.

reaction | equation | compartment | EC | gene rule | PMID
DDPA: 3-deoxy-D-arabino-heptulosonate 7-phosphate synthetase | D-Erythrose 4-phosphate + H2O + Phosphoenolpyruvate -> 2-Dehydro-3-deoxy-D-arabino-heptonate 7-phosphate + phosphate | cytosol | 4.1.2.15 | unknown gene and C767_RS0109030 and unknown gene | -
DHQS: 3-dehydroquinate synthase | 2-Dehydro-3-deoxy-D-arabino-heptonate 7-phosphate -> 3-Dehydroquinate + phosphate | cytosol | 4.2.3.4 | C767_RS0107455 | -
DHQTi: 3-dehydroquinate dehydratase, irreversible | 3-Dehydroquinate -> 3-Dehydroshikimate + H2O | cytosol | 4.2.1.10 | C767_RS0104365 | -
SHK3Dr: shikimate dehydrogenase | 3-Dehydroshikimate + H+ + NADPH <-> NADP+ + Shikimate | cytosol | 1.1.1.25 | C767_RS0108345 | -
SHKK: shikimate kinase | ATP + Shikimate -> ADP + H+ + Shikimate 5-phosphate | cytosol | 2.7.1.71 | 1235276.3.1652_1.peg | -
PSCVT: 3-phosphoshikimate 1-carboxyvinyltransferase | Phosphoenolpyruvate + Shikimate 5-phosphate <-> 5-O-(1-Carboxyvinyl)-3-phosphoshikimate + phosphate | cytosol | 2.5.1.19 | 1235276.3.1523_6.peg | -
CHORS: chorismate synthase | 5-O-(1-Carboxyvinyl)-3-phosphoshikimate -> chorismate + phosphate | cytosol | 4.2.3.5 | 1235276.3.1525_9.peg | -
CHORM: chorismate mutase | chorismate -> Prephenate | cytosol | 5.4.99.5 | 1235276.3.1854_10.peg | -
LARGNAT: L-arogenate:2-oxoglutarate aminotransferase | L-Arogenate + Oxaloacetate <-> L-aspartate + Prephenate | cytosol | 2.6.1.57 | 1235276.3.2062_21.peg or 1235276.3.804_17.peg | -
PPNDH: prephenate dehydratase | H+ + Prephenate -> CO2 + H2O + keto-phenylpyruvate | cytosol | 4.2.1.51 | 1235276.3.2038_13.peg | -
PHETA1: Phenylalanine Transaminase | 2-Oxoglutarate + L-phenylalanine <-> L-glutamate + keto-phenylpyruvate | cytosol | 2.6.1.1, 2.6.1.42, 2.6.1.5, 2.6.1.57, 2.6.1.58, 2.6.1.9 | 1235276.3.2062_21.peg or 1235276.3.804_17.peg | -

Genes: 1235276.3.1854_10.peg, 1235276.3.1525_9.peg, C767_RS0109030, C767_RS0107455, C767_RS0104365, 1235276.3.2062_21.peg, 1235276.3.804_17.peg, 1235276.3.2038_13.peg, 1235276.3.1523_6.peg, C767_RS0108345, 1235276.3.1652_1.peg